AGORA2 Prevotella oris C735: Pyrimidine synthesis
Organism: Prevotella oris C735
12 reactions and 16 genes.
Reactions are grouped by the subsystem they have in other AGORA2 strains.

- 2 ATP + L-glutamine + Water + Bicarbonate -> 2 ADP + Carbamoyl phosphate + L-glutamate + 2 proton + hydrogenphosphate in the cytoplasm. Carbamoyl-Phosphate Synthase (Glutamine-Hydrolysing) (EC 6.3.5.5), encoded by HMPREF0665_RS02125 and HMPREF0665_RS02120.
- L-aspartate + Carbamoyl phosphate -> N-Carbamoyl-L-aspartate + proton + hydrogenphosphate in the cytoplasm. aspartate carbamoyltransferase (EC 2.1.3.2), encoded by HMPREF0665_RS01050 or HMPREF0665_RS01045.
- (S)-dihydroorotate + Water <-> N-Carbamoyl-L-aspartate + proton in the cytoplasm. Dihydroorotase (EC 3.5.2.3), encoded by HMPREF0665_RS05705.
- ATP + L-glutamine + Water + UTP -> ADP + CTP + L-glutamate + 2 proton + hydrogenphosphate in the cytoplasm. CTP Synthase (Glutamine) (EC 6.3.4.2), encoded by HMPREF0665_RS00650.
- (S)-dihydroorotate + Ubiquinone-8 -> Orotate + Ubiquinol-8 in the cytoplasm. dihydoorotic acid dehydrogenase (quinone8) (EC 1.3.5.2), encoded by unknown gene and HMPREF0665_RS07905.
- Orotate + 5-Phospho-alpha-D-ribose 1-diphosphate -> Orotidine 5-phosphate + Diphosphate in the cytoplasm. Orotidine-5-phosphate pyrophosphate phosphoribosyltransferase (EC 2.4.2.10), encoded by HMPREF0665_RS10610.
- proton + Orotidine 5-phosphate -> Carbon dioxide + UMP in the cytoplasm. Orotidine-5-Phosphate Decarboxylase (EC 4.1.1.23), encoded by HMPREF0665_RS01210.
- (S)-dihydroorotate + Menaquinone 8 -> Menaquinol 8 + Orotate in the cytoplasm. dihydroorotic acid (menaquinone-8) (EC 1.3.5.2), encoded by HMPREF0665_RS07905 and unknown gene.
- ATP + Uridine -> ADP + proton + UMP in the cytoplasm. Uridine Kinase (ATP:Uridine) (EC 2.7.1.213, 2.7.1.48), encoded by HMPREF0665_RS08780 or HMPREF0665_RS05900.
- GTP + Uridine -> GDP + proton + UMP in the cytoplasm. uridine kinase (GTP:Uridine) (EC 2.7.1.48), encoded by HMPREF0665_RS08780 or HMPREF0665_RS05900.
- ITP(3-) + Uridine -> proton + IDP(3-) + UMP in the cytoplasm. uridine kinase (ITP:Uridine) (EC 2.7.1.48), encoded by HMPREF0665_RS08780 or HMPREF0665_RS05900.
- alpha-D-Ribose 5-phosphate + uracil <-> Water + Pseudouridine 5-phosphate in the cytoplasm. yUMP synthetase (EC 4.2.1.70), encoded by (HMPREF0665_RS04090 and HMPREF0665_RS01265) or (HMPREF0665_RS11175 and HMPREF0665_RS05790 and HMPREF0665_RS09000 and unknown genes.

Genes: HMPREF0665_RS01050, HMPREF0665_RS01045, HMPREF0665_RS02125, HMPREF0665_RS02120, HMPREF0665_RS00650, HMPREF0665_RS07905, HMPREF0665_RS05705, HMPREF0665_RS01210, HMPREF0665_RS10610, HMPREF0665_RS08780, HMPREF0665_RS05900, HMPREF0665_RS04090, HMPREF0665_RS01265, HMPREF0665_RS11175, HMPREF0665_RS05790, HMPREF0665_RS09000